draft (petemeng/metagenomics-best-practices): Transport of unknown mechanism
Organism: an organism or community that the file does not name
1 reaction.
The model file names no subsystems; reactions are grouped by the subsystem or pathway that their identifiers have in BiGG, VMH, KEGG or MetaCyc, so a group may be only a fragment of its pathway.

Boundary reactions, cytosol, both ways: Biotin.